One subsystem of AGORA2 Clostridium botulinum E1 str BoNT E Beluga, a genome-scale metabolic model of Clostridium botulinum E1 str BoNT E Beluga, version 2.01: 25 reactions and 24 genes.

reaction | equation | compartment | EC | gene rule | PMID
acyl-CoA dehydrogenase (Isobutiryl-CoA) | 2 isobutyryl-CoA(4-) + O2 → 2 2-Methylprop-2-enoyl-CoA + 2 H2O | cytosol | 1.3.8.1 | g.2143.peg.661 or g.2143.peg.1013 or g.2143.peg.2585 or g.2143.peg.1831 | -
dihydroxy-acid dehydratase (2,3-dihydroxy-3-methylbutanoate) | (R)-2,3-Dihydroxy-3-methylbutanoate → 3-methyl-2-oxobutanoate + H2O | cytosol | 4.2.1.9 | 536233.3.3358.peg | -
3-methyl-2-oxobutanoate synthase | 3-Carboxy-3-hydroxy-4-methylpentanoate + CoA + H+ ⇌ 3-methyl-2-oxobutanoate + Acetyl-CoA + H2O | cytosol | 2.3.3.13, 4.1.3.12 | 536233.3.2373.peg | -
Valine Transaminase | 2-Oxoglutarate + L-valine ⇌ 3-methyl-2-oxobutanoate + L-glutamate | cytosol | 2.6.1.42, 2.6.1.6 | 536233.3.2668_18.peg or 536233.3.2929_18.peg | -
Isoleucine Transaminase | 2-Oxoglutarate + L-isoleucine ⇌ 3-methyl-2-oxopentanoate + L-glutamate | cytosol | 2.6.1.42 | 536233.3.2668_18.peg or 536233.3.2929_18.peg | -
2-oxoisovalerate dehydrogenase (acylating; 3-methyl-2-oxopentanoate) | 3-methyl-2-oxopentanoate + CoA + NAD+ → 2-methylbutanoyl-CoA(4-) + CO2 + NADH | cytosol | 1.2.1.25 | - | -
(S)-2-methylbutanoyl-CoA:oxygen 2,3-oxidoreductase | 2 2-methylbutanoyl-CoA(4-) + O2 → 2 2-methylcrotonoyl-CoA(4-) + 2 H2O | cytosol | 1.3.8.1 | g.2143.peg.1831 or g.2143.peg.2585 or g.2143.peg.661 or g.2143.peg.1013 | -
Leucine Transaminase | 2-Oxoglutarate + L-leucine ⇌ 4-methyl-2-oxopentanoate + L-glutamate | cytosol | 2.6.1.42, 2.6.1.6, 2.6.1.67 | 536233.3.2668_18.peg or 536233.3.2929_18.peg | -
2-oxoisovalerate dehydrogenase (acylating; 4-methyl-2-oxopentaoate) | 4-methyl-2-oxopentanoate + CoA + NAD+ ⇌ CO2 + Isovaleryl-CoA + NADH | cytosol | 1.2.1.25 | - | -
(2R,3S)-3-methylmalate:NAD+ oxidoreductase | D-erythro-3-Methylmalate + NAD+ → 2-Oxobutanoate + CO2 + NADH | cytosol | - | 536233.3.3359.peg | -
(S)-2-Aceto-2-hydroxybutanoate pyruvate-lyase (carboxylating) | 2-Oxobutanoate + Hydroxy ethyl Thiamin diphosphate ⇌ (S)-2-Aceto-2-hydroxybutanoate + Thiamine diphosphate | cytosol | 2.2.1.6 | 536233.3.225_6.peg or 536233.3.2999_6.peg or 536233.3.3000_7.peg or 536233.3.3357_6.peg or 536233.3.3362_7.peg | -
(S)-2-Aceto-2-hydroxybutanoate isomerase | (S)-2-Aceto-2-hydroxybutanoate ⇌ (R)-3-Hydroxy-3-methyl-2-oxopentanoate | cytosol | 1.1.1.86, 5.4.99.3 | ((g.2143.peg.2304)) or ((g.2143.peg.2304)) | -
(R)-2,3-Dihydroxy-3-methylpentanoate:NADP+ oxidoreductase | (R)-2,3-Dihydroxy-3-methylpentanoate + NADP+ ⇌ (R)-3-Hydroxy-3-methyl-2-oxopentanoate + H+ + NADPH | cytosol | 1.1.1.86 | ((g.2143.peg.2304)) or ((g.2143.peg.2304)) | -
ketol-acid reductoisomerase (2-Acetolactate) | (S)-2-Aceto-2-hydroxybutanoate + H+ + NADPH ⇌ (R)-2,3-Dihydroxy-3-methylpentanoate + NADP+ | cytosol | 1.1.1.86 | 536233.3.3356.peg | -
Dihydroxy-acid dehydratase (2,3-dihydroxy-3-methylpentanoate) | (R)-2,3-Dihydroxy-3-methylpentanoate → 3-methyl-2-oxopentanoate + H2O | cytosol | 4.2.1.9 | 536233.3.3358.peg | -
pyruvatethiamin diphosphate acetaldehydetransferase | H+ + Pyruvate + Thiamine diphosphate → CO2 + Hydroxy ethyl Thiamin diphosphate | cytosol | 2.2.1.6 | 536233.3.peg.225 or 536233.3.peg.2999 or 536233.3.peg.3000 or 536233.3.peg.3357 or 536233.3.peg.3362 | -
2-Acetolactate pyruvate-lyase (carboxylating) | (S)-2-Acetolactate + Thiamine diphosphate ⇌ Hydroxy ethyl Thiamin diphosphate + Pyruvate | cytosol | 2.2.1.6 | 536233.3.225_6.peg or 536233.3.2999_6.peg or 536233.3.3000_7.peg or 536233.3.3357_6.peg or 536233.3.3362_7.peg | -
3-isopropylmalate dehydrogenase (EC 1.1.1.85) | 3-Carboxy-2-hydroxy-4-methylpentanoate + NAD+ ⇌ 3-Carboxy-4-methyl-2-oxopentanoate + H+ + NADH | cytosol | 1.1.1.85 | 536233.3.3359.peg | -
2-Oxo-4-methyl-3-carboxypentanoate decarboxylation | 3-Carboxy-4-methyl-2-oxopentanoate + H+ → 4-methyl-2-oxopentanoate + CO2 | cytosol | 1.1.1.85 | - | -
3-isopropylmalate dehydratase | 3-Carboxy-2-hydroxy-4-methylpentanoate ⇌ 2-Isopropylmaleate + H2O | cytosol | 4.2.1.33 | 536233.3.3360_16.peg or 536233.3.3361_15.peg | -
2-isopropylmalate hydratase | 2-Isopropylmaleate + H2O ⇌ 3-Carboxy-3-hydroxy-4-methylpentanoate | cytosol | 4.2.1.33 | 536233.3.3360_16.peg or 536233.3.3361_15.peg | -
ketol-acid reductoisomerase (2,3-dihydroxy-3-methylbutanoate) | (R)-2,3-Dihydroxy-3-methylbutanoate + NADP+ ⇌ (S)-2-Acetolactate + H+ + NADPH | cytosol | 1.1.1.86 | 536233.3.3356.peg | -
(S)-2-Acetolactate isomerase | (S)-2-Acetolactate ⇌ 2-Oxo-3-hydroxyisovalerate | cytosol | 5.4.99.3, 1.1.1.86 | 536233.3.3356.peg | -
ketol-acid reductoisomerase (2,3-dihydroxy-3-methylbutanoate) | (R)-2,3-Dihydroxy-3-methylbutanoate + NADP+ ⇌ 2-Oxo-3-hydroxyisovalerate + H+ + NADPH | cytosol | 1.1.1.86 | 536233.3.3356.peg | -
methylmalonate-semialdehyde dehydrogenase (propanol) | CoA + NAD+ + Propanal → H+ + NADH + Propanoyl-CoA | cytosol | 1.2.1.27 | g.2143.peg.1843 | -

Subsystem: Valine, leucine, and isoleucine metabolism